Isoquinoline alkaloid biosynthesis in Chloroflexus aurantiacus (strain ATCC 29364 / DSM 637 / Y-400-fl)
Subsystem of Path2Models BMID000000140650, a genome-scale metabolic model of Chloroflexus aurantiacus (strain ATCC 29364 / DSM 637 / Y-400-fl). It holds 5 reactions and 7 genes.
The model assigns no subsystems; reactions are grouped by the KEGG pathway of their KEGG reaction, so a group may be only a fragment of its pathway. Arrows are two-way because the pipeline did not curate directions.

1. 3,4-Dihydroxy-L-phenylalanine carboxy-lyase (MNXR159_i), EC 4.1.1.25, 4.1.1.28
   H(+) + L-dopa zwitterion <=> CO(2) + dopamine  (intracellular)
   Genes: Chy400_3078 or MetaCyc_GHIY_3123_MONOMER

2. L-tyrosine carboxy-lyase (tyramine-forming) (MNXR5171_i), EC 4.1.1.25, 4.1.1.28
   H(+) + L-tyrosine zwitterion <=> CO(2) + tyramine  (intracellular)
   Genes: Chy400_3078

3. 4-(2-Aminoethyl)-1,2-benzenediol:oxygen oxidoreductase(deaminating)(flavin-containing) (MNXR222_i), EC 1.4.3.21, 1.4.3.4, 1.4.3.6, 1.4.9.2
   H2O + dopamine + dioxygen <=> 3,4-dihydroxyphenylacetaldehyde + NH4(+) + hydrogen peroxide  (intracellular)
   Genes: Chy400_1500 or MetaCyc_GHIY_2459_MONOMER

4. L-Tyrosine:oxygen oxidoreductase (deaminating) (MNXR14134_i), EC 1.4.3.2
   H(+) + H2O + dioxygen + L-tyrosine zwitterion <=> H(+) + NH4(+) + 3-(4-hydroxyphenyl)pyruvate + hydrogen peroxide  (intracellular)
   Genes: Chy400_1283 or Chy400_2086 or Chy400_2542

5. L-tyrosine:2-oxoglutarate aminotransferase (MNXR32524_i), EC 2.6.1.1, 2.6.1.5, 2.6.1.57, 2.6.1.9
   2-oxoglutarate + L-tyrosine zwitterion <=> 3-(4-hydroxyphenyl)pyruvate + L-glutamate  (intracellular)
   Genes: Chy400_2542 or Chy400_1283 or Chy400_2086